One subsystem of Path2Models BMID000000141988, a genome-scale metabolic model of Variovorax paradoxus (strain EPS): 2 reactions and 4 genes.
The model assigns no subsystems; reactions are grouped by the KEGG pathway of their KEGG reaction, so a group may be only a fragment of its pathway. Arrows are two-way because the pipeline did not curate directions.

reaction | equation | compartment | EC | gene rule | PMID
R05506 | CoA + 3-oxo-3-phenylpropionyl-CoA <-> acetyl-CoA(4-) + benzoyl-CoA | intracellular | 2.3.1.-, 2.3.1.16 | Varpa_0839 or Varpa_2149 | -
R05440 | H(+) + NADH(2-) + ethylbenzene + dioxygen <-> cis-1,2-dihydro-3-ethylcatechol + NAD(+) | intracellular | 1.14.12.- | Varpa_2937 or Varpa_4697 | -

Subsystem: Ethylbenzene degradation